Transport, extracellular in Cutibacterium acnes HL072PA2 (part 1 of 3)
Subsystem of AGORA2 Cutibacterium acnes HL072PA2, a genome-scale metabolic model of Cutibacterium acnes HL072PA2, version 2.01. It holds 463 reactions and 117 genes.

1. Transport of D-Glucuronate (in),1-hydroxy S-ibuprofen-glucuronide
   1-hydroxy S-ibuprofen-glucuronide [extracellular space] → 1-hydroxy S-ibuprofen-glucuronide [cytosol]
   Genes: 765075.3.644_58.peg

2. beta-glucuronidase reaction product export,1-hydroxy S-ibuprofen
   1-hydroxy S-ibuprofen [cytosol] → 1-hydroxy S-ibuprofen [extracellular space]

3. transport of D-Glucuronate 1-OH-midazolam-glucuronide
   1-OH-midazolam-glucuronide [extracellular space] → 1-OH-midazolam-glucuronide [cytosol]
   Genes: 765075.3.644_58.peg

4. beta-glucuronidase reaction product export 1-OH-midazolam
   1-OH-midazolam [cytosol] → 1-OH-midazolam [extracellular space]

5. 2-Demethylmenaquinone 8 uptake via ABC transporter
   2-Demethylmenaquinone 8 [extracellular space] + ATP [cytosol] + Water [cytosol] → 2-Demethylmenaquinone 8 [cytosol] + ADP [cytosol] + proton [cytosol] + hydrogenphosphate [cytosol]

6. transport of D-Glucuronate 2-hydroxy-atorvastatin-acyl-glucuronide
   2-hydroxy-atorvastatin-acyl-glucuronide [extracellular space] → 2-hydroxy-atorvastatin-acyl-glucuronide [cytosol]
   Genes: 765075.3.644_58.peg

7. beta-glucuronidase reaction product export 2-hydroxy-atorvastatin-acid / ortho-hydroxy-atorvastatin acid
   2-hydroxy-atorvastatin-acid / ortho-hydroxy-atorvastatin acid [cytosol] → 2-hydroxy-atorvastatin-acid / ortho-hydroxy-atorvastatin acid [extracellular space]

8. transport of D-Glucuronate 2-hydroxy-atorvastatin-lactone-glucuronide
   2-hydroxy-atorvastatin-lactone-glucuronide [extracellular space] → 2-hydroxy-atorvastatin-lactone-glucuronide [cytosol]
   Genes: 765075.3.644_58.peg

9. beta-glucuronidase reaction product export 2-hydroxy-atorvastatin-lactone / ortho-hydroxy-atorvastatin lactone
   2-hydroxy-atorvastatin-lactone / ortho-hydroxy-atorvastatin lactone [cytosol] → 2-hydroxy-atorvastatin-lactone / ortho-hydroxy-atorvastatin lactone [extracellular space]

10. Transport of D-Glucuronate (in),2-hydroxy S-ibuprofen-glucuronide
   2-hydroxy S-ibuprofen-glucuronide [extracellular space] → 2-hydroxy S-ibuprofen-glucuronide [cytosol]
   Genes: 765075.3.644_58.peg

11. beta-glucuronidase reaction product export,2-hydroxy-S-ibuprofen
   2-hydroxy-S-ibuprofen [cytosol] → 2-hydroxy-S-ibuprofen [extracellular space]

12. transport of D-Glucuronate 2-Hydroxy Carbamazepine Glucuronide
   2-Hydroxy Carbamazepine Glucuronide [extracellular space] → 2-Hydroxy Carbamazepine Glucuronide [cytosol]
   Genes: 765075.3.644_58.peg

13. beta-glucuronidase reaction product export 2-Hydroxycarbamazepine
   2-Hydroxycarbamazepine [cytosol] → 2-Hydroxycarbamazepine [extracellular space]

14. transport of D-Glucuronate 2-Hydroxymetronidazole Glucuronide
   2-Hydroxymetronidazole Glucuronide [extracellular space] → 2-Hydroxymetronidazole Glucuronide [cytosol]
   Genes: 765075.3.644_58.peg

15. beta-glucuronidase reaction product export 2-Hydroxymetronidazole
   2-Hydroxymetronidazole [cytosol] → 2-Hydroxymetronidazole [extracellular space]

16. Transport of D-Glucuronate (in),3-hydroxy S-ibuprofen-glucuronide
   3-hydroxy S-ibuprofen-glucuronide [extracellular space] → 3-hydroxy S-ibuprofen-glucuronide [cytosol]
   Genes: 765075.3.644_58.peg

17. beta-glucuronidase reaction product export,3-hydroxy S-ibuprofen
   3-hydroxy S-ibuprofen [cytosol] → 3-hydroxy S-ibuprofen [extracellular space]

18. beta-glucuronidase reaction product export 3-methoxy-acetaminophen
   3-methoxy-acetaminophen [cytosol] → 3-methoxy-acetaminophen [extracellular space]

19. transport of D-Glucuronate 3-Hydroxy Carbamazepine Glucuronide
   3-Hydroxy Carbamazepine Glucuronide [extracellular space] → 3-Hydroxy Carbamazepine Glucuronide [cytosol]
   Genes: 765075.3.644_58.peg

20. beta-glucuronidase reaction product export 3-Hydroxycarbamazepine
   3-Hydroxycarbamazepine [cytosol] → 3-Hydroxycarbamazepine [extracellular space]

21. transport of D-Glucuronate 3-Hydroxydesloratadine Glucuronide
   3-Hydroxydesloratadine Glucuronide [extracellular space] → 3-Hydroxydesloratadine Glucuronide [cytosol]
   Genes: 765075.3.644_58.peg

22. beta-glucuronidase reaction product export 3-Hydroxydesloratadine
   3-Hydroxydesloratadine [cytosol] → 3-Hydroxydesloratadine [extracellular space]

23. transport of D-Glucuronate 3-Hydroxy N-Desethylamiodarone Glucuronide (3-Hydroxy_MDEA_Glc) (M15)
   3-Hydroxy N-Desethylamiodarone Glucuronide (3-Hydroxy_MDEA_Glc) (M15) [extracellular space] → 3-Hydroxy N-Desethylamiodarone Glucuronide (3-Hydroxy_MDEA_Glc) (M15) [cytosol]
   Genes: 765075.3.644_58.peg

24. beta-glucuronidase reaction product export 3-Hydroxy N-Desethylamiodarone (3-Hydroxy_MDEA) (M8)
   3-Hydroxy N-Desethylamiodarone (3-Hydroxy_MDEA) (M8) [cytosol] → 3-Hydroxy N-Desethylamiodarone (3-Hydroxy_MDEA) (M8) [extracellular space]

25. transport of D-Glucuronate 3-Hydroxymorphinan O-Glucuronide
   3-Hydroxymorphinan O-Glucuronide [extracellular space] → 3-Hydroxymorphinan O-Glucuronide [cytosol]
   Genes: 765075.3.644_58.peg

26. beta-glucuronidase reaction product export 3-Hydroxymorphinan
   3-Hydroxymorphinan [cytosol] → 3-Hydroxymorphinan [extracellular space]

27. transport of D-Glucuronate 4-Dehydroxytempol 1-O-Glucuronide
   4-Dehydroxytempol 1-O-Glucuronide [extracellular space] → 4-Dehydroxytempol 1-O-Glucuronide [cytosol]
   Genes: 765075.3.644_58.peg

28. beta-glucuronidase reaction product export 4-Dehydroxytempol
   4-Dehydroxytempol [cytosol] → 4-Dehydroxytempol [extracellular space]

29. transport of D-Glucuronate 4-OH-midazolam-glucuronide
   4-OH-midazolam-glucuronide [extracellular space] → 4-OH-midazolam-glucuronide [cytosol]
   Genes: 765075.3.644_58.peg

30. beta-glucuronidase reaction product export 4-OH-midazolam
   4-OH-midazolam [cytosol] → 4-OH-midazolam [extracellular space]

31. transport of D-Glucuronate 4-Hydroxydiclofenac Glucuronide
   4-Hydroxydiclofenac Glucuronide [extracellular space] → 4-Hydroxydiclofenac Glucuronide [cytosol]
   Genes: 765075.3.644_58.peg

32. beta-glucuronidase reaction product export 4-Hydroxydiclofenac
   4-Hydroxydiclofenac [cytosol] → 4-Hydroxydiclofenac [extracellular space]

33. transport of D-Glucuronate 4-Hydroxybenzyl Ketoprofen Glucuronide
   4-Hydroxybenzyl Ketoprofen Glucuronide [extracellular space] → 4-Hydroxybenzyl Ketoprofen Glucuronide [cytosol]
   Genes: 765075.3.644_58.peg

34. beta-glucuronidase reaction product export 4-Hydroxybenzyl Ketoprofen
   4-Hydroxybenzyl Ketoprofen [cytosol] → 4-Hydroxybenzyl Ketoprofen [extracellular space]

35. transport of D-Glucuronate 4-Hydroxy Levamisole Glucuronide
   4-Hydroxy Levamisole Glucuronide [extracellular space] → 4-Hydroxy Levamisole Glucuronide [cytosol]
   Genes: 765075.3.644_58.peg

36. beta-glucuronidase reaction product export 4-Hydroxy Levamisole (M1)
   4-Hydroxy Levamisole (M1) [cytosol] → 4-Hydroxy Levamisole (M1) [extracellular space]

37. transport of D-Glucuronate 4-Hydroxymethamphetamine Glucuronide
   4-Hydroxymethamphetamine Glucuronide [extracellular space] → 4-Hydroxymethamphetamine Glucuronide [cytosol]
   Genes: 765075.3.644_58.peg

38. beta-glucuronidase reaction product export 4-Hydroxymethamphetamine
   4-Hydroxymethamphetamine [cytosol] → 4-Hydroxymethamphetamine [extracellular space]

39. transport of D-Glucuronate 4-Hydroxypropranolol Glucuronide
   4-Hydroxypropranolol Glucuronide [extracellular space] → 4-Hydroxypropranolol Glucuronide [cytosol]
   Genes: 765075.3.644_58.peg

40. beta-glucuronidase reaction product export 4-Hydroxypropanolol
   4-Hydroxypropanolol [cytosol] → 4-Hydroxypropanolol [extracellular space]

41. transport of D-Glucuronate 4-Hydroxy Triazolam Glucuronide
   4-Hydroxy Triazolam Glucuronide [extracellular space] → 4-Hydroxy Triazolam Glucuronide [cytosol]
   Genes: 765075.3.644_58.peg

42. beta-glucuronidase reaction product export 4-Hydroxytriazolam
   4-Hydroxytriazolam [cytosol] → 4-Hydroxytriazolam [extracellular space]

43. transport of D-Glucuronate 4-Hydroxyvoriconazole Glucuronide
   4-Hydroxyvoriconazole Glucuronide [extracellular space] → 4-Hydroxyvoriconazole Glucuronide [cytosol]
   Genes: 765075.3.644_58.peg

44. beta-glucuronidase reaction product export 4-Hydroxyvoriconazole
   4-Hydroxyvoriconazole [cytosol] → 4-Hydroxyvoriconazole [extracellular space]

45. transport of D-Glucuronate 5-hydroxy-fluvastatin-glucuronide
   5-hydroxy-fluvastatin-glucuronide [extracellular space] → 5-hydroxy-fluvastatin-glucuronide [cytosol]
   Genes: 765075.3.644_58.peg

46. beta-glucuronidase reaction product export 5-hydroxy-fluvastatin
   5-hydroxy-fluvastatin [cytosol] → 5-hydroxy-fluvastatin [extracellular space]

47. transport of D-Glucuronate 5-Hydroxy-Sulfapyridine-O-Glucuronide
   5-Hydroxy-Sulfapyridine-O-Glucuronide [extracellular space] → 5-Hydroxy-Sulfapyridine-O-Glucuronide [cytosol]
   Genes: 765075.3.644_58.peg

48. beta-glucuronidase reaction product export 5-Hydroxy-Sulfapyridine
   5-Hydroxy-Sulfapyridine [cytosol] → 5-Hydroxy-Sulfapyridine [extracellular space]

49. transport of D-Glucuronate 6-beta-OH-gliclazide-glucuronide
   6-beta-OH-gliclazide-glucuronide [extracellular space] → 6-beta-OH-gliclazide-glucuronide [cytosol]
   Genes: 765075.3.644_58.peg

50. beta-glucuronidase reaction product export 6-beta-OH-gliclazide
   6-beta-OH-gliclazide [cytosol] → 6-beta-OH-gliclazide [extracellular space]

51. transport of D-Glucuronate 6-hydroxy-fluvastatin-glucuronide
   6-hydroxy-fluvastatin-glucuronide [extracellular space] → 6-hydroxy-fluvastatin-glucuronide [cytosol]
   Genes: 765075.3.644_58.peg

52. beta-glucuronidase reaction product export 6-hydroxy-fluvastatin
   6-hydroxy-fluvastatin [cytosol] → 6-hydroxy-fluvastatin [extracellular space]

53. Transport of D-Glucuronate (in),7-beta-OH-gliclazide-glucuronide
   7-beta-OH-gliclazide-glucuronide [extracellular space] → 7-beta-OH-gliclazide-glucuronide [cytosol]
   Genes: 765075.3.644_58.peg

54. beta-glucuronidase reaction product export,7-beta-OH-gliclazide
   7-beta-OH-gliclazide [cytosol] → 7-beta-OH-gliclazide [extracellular space]

55. transport of D-Glucuronate 7-hydroxy-Efavirenz Glucuronide
   7-hydroxy-Efavirenz Glucuronide [extracellular space] → 7-hydroxy-Efavirenz Glucuronide [cytosol]
   Genes: 765075.3.644_58.peg

56. beta-glucuronidase reaction product export 7-hydroxy-Efavirenz
   7-hydroxy-Efavirenz [cytosol] → 7-hydroxy-Efavirenz [extracellular space]

57. transport of D-Glucuronate 8 14-Dihydroxyefavirenz Glucuronide
   8,14-Dihydroxyefavirenz Glucuronide [extracellular space] → 8,14-Dihydroxyefavirenz Glucuronide [cytosol]
   Genes: 765075.3.644_58.peg

58. beta-glucuronidase reaction product export 8 14-Dihydroxyefavirenz
   8,14-Dihydroxyefavirenz [cytosol] → 8,14-Dihydroxyefavirenz [extracellular space]

59. transport of D-Glucuronate 8-hydroxy-Efavirenz Glucuronide
   8-hydroxy-Efavirenz Glucuronide [extracellular space] → 8-hydroxy-Efavirenz Glucuronide [cytosol]
   Genes: 765075.3.644_58.peg

60. beta-glucuronidase reaction product export 8-hydroxy-Efavirenz
   8-hydroxy-Efavirenz [cytosol] → 8-hydroxy-Efavirenz [extracellular space]

61. N-Acetyl-D-glucosamine transport via PEP:Pyr PTS, EC 2.7.1.69
   N-acetyl-D-glucosamine [extracellular space] + Phosphoenolpyruvate [cytosol] → N-acetyl-D-glucosamine 6-phosphate(2-) [cytosol] + Pyruvate [cytosol]
   Genes: HMPREF9573_RS10210 and unknown gene and (HMPREF9573_RS05340 or HMPREF9573_RS09960) and (HMPREF9573_RS09960 or HMPREF9573_RS05340)
   MetaNetX MNXR81468

62. transport of D-Glucuronate Acetaminophen glucuronide
   Acetaminophen glucuronide [extracellular space] → Acetaminophen glucuronide [cytosol]
   Genes: 765075.3.644_58.peg

63. transport of D-Glucuronate Acetaminophen Glucuronide
   Acetaminophen Glucuronide [extracellular space] → Acetaminophen Glucuronide [cytosol]
   Genes: 765075.3.644_58.peg

64. beta-glucuronidase reaction product export Acetaminophen
   acetaminophen/ paracetamol [cytosol] → acetaminophen/ paracetamol [extracellular space]

65. R acetoin diffusion
   (R)-Acetoin [extracellular space] ⇌ (R)-Acetoin [cytosol]

66. transport of D-Glucuronate Acetyl 4-Aminobenzoylglycine Glucuronide
   Acetyl 4-Aminobenzoylglycine Glucuronide [extracellular space] → Acetyl 4-Aminobenzoylglycine Glucuronide [cytosol]
   Genes: 765075.3.644_58.peg

67. beta-glucuronidase reaction product export Acetyl 4-Aminobenzoylglycine
   Acetyl 4-Aminobenzoylglycine [cytosol] → Acetyl 4-Aminobenzoylglycine [extracellular space]

68. acetate transporter
   Acetate [extracellular space] ⇌ Acetate [cytosol]

69. Adenosylcobalamin transport via ABC system
   Adenosylcobalamin [extracellular space] + ATP [cytosol] + Water [cytosol] → Adenosylcobalamin [cytosol] + ADP [cytosol] + proton [cytosol] + hydrogenphosphate [cytosol]
   Genes: 765075.3.269_56.peg or 765075.3.504_55.peg or 765075.3.505_55.peg or 765075.3.506_56.peg or 765075.3.507_54.peg
   MetaNetX MNXR79875

70. L-alanyl-L-aspartate transport via ABC system
   L-alanyl-L-aspartate [extracellular space] + ATP [cytosol] + Water [cytosol] → ADP [cytosol] + L-alanyl-L-aspartate [cytosol] + proton [cytosol] + hydrogenphosphate [cytosol]
   Genes: HMPREF9573_RS06565 or (HMPREF9573_RS06570 or HMPREF9573_RS03100) or HMPREF9573_RS03495 or HMPREF9573_RS06585
   MetaNetX MNXR66728

71. L-alanyl-L-glutamine transport via ABC system
   L-alanyl-L-glutamine [extracellular space] + ATP [cytosol] + Water [cytosol] → ADP [cytosol] + L-alanyl-L-glutamine [cytosol] + proton [cytosol] + hydrogenphosphate [cytosol]
   Genes: HMPREF9573_RS06565 or (HMPREF9573_RS03100 or HMPREF9573_RS06570) or HMPREF9573_RS03495 or HMPREF9573_RS06585
   MetaNetX MNXR66733

72. L-alanyl-L-glutamate transport via ABC system
   L-alanyl-L-glutamate [extracellular space] + ATP [cytosol] + Water [cytosol] → ADP [cytosol] + L-alanyl-L-glutamate [cytosol] + proton [cytosol] + hydrogenphosphate [cytosol]
   Genes: HMPREF9573_RS06565 or (HMPREF9573_RS03100 or HMPREF9573_RS06570) or HMPREF9573_RS03495 or HMPREF9573_RS06585
   MetaNetX MNXR27782

73. L-alanylglycine transport via ABC system
   L-alanylglycine [extracellular space] + ATP [cytosol] + Water [cytosol] → ADP [cytosol] + L-alanylglycine [cytosol] + proton [cytosol] + hydrogenphosphate [cytosol]
   Genes: HMPREF9573_RS06565 or (HMPREF9573_RS06570 or HMPREF9573_RS03100) or HMPREF9573_RS03495 or HMPREF9573_RS06585
   MetaNetX MNXR66734

74. L-alanyl-L-histidine transport via ABC system
   L-alanyl-L-histidine [extracellular space] + ATP [cytosol] + Water [cytosol] → ADP [cytosol] + L-alanyl-L-histidine [cytosol] + proton [cytosol] + hydrogenphosphate [cytosol]
   Genes: HMPREF9573_RS06565 or (HMPREF9573_RS03100 or HMPREF9573_RS06570) or HMPREF9573_RS03495 or HMPREF9573_RS06585
   MetaNetX MNXR66735

75. L-alanyl-L-leucine transport via ABC system
   L-alanyl-L-leucine [extracellular space] + ATP [cytosol] + Water [cytosol] → ADP [cytosol] + L-alanyl-L-leucine [cytosol] + proton [cytosol] + hydrogenphosphate [cytosol]
   Genes: HMPREF9573_RS06565 or (HMPREF9573_RS03100 or HMPREF9573_RS06570) or HMPREF9573_RS03495 or HMPREF9573_RS06585
   MetaNetX MNXR66736

76. Transport of Alanine via Pat4
   L-alanine [extracellular space] ⇌ L-alanine [cytosol]
   Genes: 765075.3.696.peg or 765075.3.697.peg or 765075.3.740.peg or 765075.3.1553.peg

77. L-alanyl-L-threonine transport via ABC system
   L-alanyl-L-threonine [extracellular space] + ATP [cytosol] + Water [cytosol] → ADP [cytosol] + L-alanyl-L-threonine [cytosol] + proton [cytosol] + hydrogenphosphate [cytosol]
   Genes: HMPREF9573_RS06565 or (HMPREF9573_RS06570 or HMPREF9573_RS03100) or HMPREF9573_RS03495 or HMPREF9573_RS06585
   MetaNetX MNXR79909

78. L-alanine transport in via proton symport
   L-alanine [extracellular space] + proton [extracellular space] → L-alanine [cytosol] + proton [cytosol]
   Genes: HMPREF9573_RS07830

79. Allatoin transport in via proton symport
   Allantoin [extracellular space] + proton [extracellular space] ⇌ Allantoin [cytosol] + proton [cytosol]
   Genes: (HMPREF9573_RS04535 or HMPREF9573_RS05090) or WP_002519192.1
   MetaNetX MNXR81660

80. transport of D-Glucuronate 4-Hydroxyalprazolam Glucuronide
   4-Hydroxyalprazolam Glucuronide [extracellular space] → 4-Hydroxyalprazolam Glucuronide [cytosol]
   Genes: 765075.3.644_58.peg

81. beta-glucuronidase reaction product export 4-Hydroxyalprazolam
   4-Hydroxyalprazolam [cytosol] → 4-Hydroxyalprazolam [extracellular space]

82. transport of D-Glucuronate Alpha-Hydroxyalprazolam Glucuronide
   Alpha-Hydroxyalprazolam Glucuronide [extracellular space] → Alpha-Hydroxyalprazolam Glucuronide [cytosol]
   Genes: 765075.3.644_58.peg

83. beta-glucuronidase reaction product export Alpha-Hydroxyalprazolam
   Alpha-Hydroxyalprazolam [cytosol] → Alpha-Hydroxyalprazolam [extracellular space]

84. transport of D-Glucuronate Desmethylalfentanil Glucuronide (AM14 Glucuronide)
   Desmethylalfentanil Glucuronide (AM14 Glucuronide) [extracellular space] → Desmethylalfentanil Glucuronide (AM14 Glucuronide) [cytosol]
   Genes: 765075.3.644_58.peg

85. beta-glucuronidase reaction product export Desmethylalfentanil (AM14)
   Desmethylalfentanil (AM14) [cytosol] → Desmethylalfentanil (AM14) [extracellular space]

86. beta-glucuronidase reaction product export AM1c (cyclosporine)
   AM1c (cyclosporine) [cytosol] → AM1c (cyclosporine) [extracellular space]

87. transport of D-Glucuronate AM1c-glucuronide (cyclosporine)
   AM1c-glucuronide (cyclosporine) [extracellular space] → AM1c-glucuronide (cyclosporine) [cytosol]
   Genes: 765075.3.644_58.peg

88. transport of D-Glucuronate N-(4-Hydroxyphenyl)Propanamide Glucuronide (AM5 Glucuronide)
   N-(4-Hydroxyphenyl)Propanamide Glucuronide (AM5 Glucuronide) [extracellular space] → N-(4-Hydroxyphenyl)Propanamide Glucuronide (AM5 Glucuronide) [cytosol]
   Genes: 765075.3.644_58.peg

89. beta-glucuronidase reaction product export N-(4-Hydroxyphenyl)Propanamide (AM5)
   N-(4-Hydroxyphenyl)Propanamide (AM5) [cytosol] → N-(4-Hydroxyphenyl)Propanamide (AM5) [extracellular space]

90. transport of D-Glucuronate Desmethylnoralfentanil Glucuronide (AM6 Glucuronide)
   Desmethylnoralfentanil Glucuronide (AM6 Glucuronide) [extracellular space] → Desmethylnoralfentanil Glucuronide (AM6 Glucuronide) [cytosol]
   Genes: 765075.3.644_58.peg

91. beta-glucuronidase reaction product export Desmethylnoralfentanil (AM6)
   Desmethylnoralfentanil (AM6) [cytosol] → Desmethylnoralfentanil (AM6) [extracellular space]

92. transport of D-Glucuronate Carboxylamiodarone Glucuronide (M19)
   Carboxylamiodarone Glucuronide (M19) [extracellular space] → Carboxylamiodarone Glucuronide (M19) [cytosol]
   Genes: 765075.3.644_58.peg

93. beta-glucuronidase reaction product export Carboxylamiodarone (M12)
   Carboxylamiodarone (M12) [cytosol] → Carboxylamiodarone (M12) [extracellular space]

94. transport of D-Glucuronate Amiodarone Glucuronide (M16)
   Amiodarone Glucuronide (M16) [extracellular space] → Amiodarone Glucuronide (M16) [cytosol]
   Genes: 765075.3.644_58.peg

95. beta-glucuronidase reaction product export Amiodarone
   Amiodarone [cytosol] → Amiodarone [extracellular space]

96. transport of D-Glucuronate Amantadine M6 Glucuronide
   Amantadine M6 Glucuronide [extracellular space] → Amantadine M6 Glucuronide [cytosol]
   Genes: 765075.3.644_58.peg

97. beta-glucuronidase reaction product export Oxidation Product Of M3 M6
   Oxidation Product Of M3 M6 [cytosol] → Oxidation Product Of M3 M6 [extracellular space]

98. transport of D-Glucuronate 4-Aminobenzoylglycine Glucuronide
   4-Aminobenzoylglycine Glucuronide [extracellular space] → 4-Aminobenzoylglycine Glucuronide [cytosol]
   Genes: 765075.3.644_58.peg

99. beta-glucuronidase reaction product export 4-Aminobenzoylglycine
   4-Aminobenzoylglycine [cytosol] → 4-Aminobenzoylglycine [extracellular space]

100. arbutin transport via PEP:Pyr PTS
   Arbutin [extracellular space] + Phosphoenolpyruvate [cytosol] → Arbutin 6-phosphate [cytosol] + Pyruvate [cytosol]
   Genes: unknown gene and HMPREF9573_RS02290 and HMPREF9573_RS02290 and HMPREF9573_RS02290 and HMPREF9573_RS10210
   MetaNetX MNXR27756

101. L-arabinose transport via ABC system
   D-Arabinose [extracellular space] + ATP [cytosol] + Water [cytosol] → ADP [cytosol] + D-Arabinose [cytosol] + proton [cytosol] + hydrogenphosphate [cytosol]
   MetaNetX MNXR766

102. L-asparagine reversible transport via proton symport
   L-asparagine [extracellular space] + proton [extracellular space] ⇌ L-asparagine [cytosol] + proton [cytosol]
   MetaNetX MNXR849

103. beta-glucuronidase reaction product export atorvastatin-acid
   atorvastatin-acid [cytosol] → atorvastatin-acid [extracellular space]

104. transport of D-Glucuronate atorvastatin-acyl-glucuronide / G2
   atorvastatin-acyl-glucuronide / G2 [extracellular space] → atorvastatin-acyl-glucuronide / G2 [cytosol]
   Genes: 765075.3.644_58.peg

105. transport of D-Glucuronate atorvastatin-ether-glucuronide -G1
   atorvastatin-ether-glucuronide -G1 [extracellular space] → atorvastatin-ether-glucuronide -G1 [cytosol]
   Genes: 765075.3.644_58.peg

106. transport of D-Glucuronate atorvastatin-lactone-ether-glucuronide / G3
   atorvastatin-lactone-ether-glucuronide / G3 [extracellular space] → atorvastatin-lactone-ether-glucuronide / G3 [cytosol]
   Genes: 765075.3.644_58.peg

107. beta-glucuronidase reaction product export atorvastatin-lactone
   atorvastatin-lactone [cytosol] → atorvastatin-lactone [extracellular space]

108. transport of D-Glucuronate Bis-(P-Hydroxy-Phenyl)-Pyridyl-2-Methane Glucuronide
   Bis-(P-Hydroxy-Phenyl)-Pyridyl-2-Methane Glucuronide [extracellular space] → Bis-(P-Hydroxy-Phenyl)-Pyridyl-2-Methane Glucuronide [cytosol]
   Genes: 765075.3.644_58.peg

109. beta-glucuronidase reaction product export (Bis-(P-Hydroxyphenyl)-Pyridyl-2-Methane
   (Bis-(P-Hydroxyphenyl)-Pyridyl-2-Methane [cytosol] → (Bis-(P-Hydroxyphenyl)-Pyridyl-2-Methane [extracellular space]

110. beta-glucuronidase reaction product export BILR 355
   BILR 355 [cytosol] → BILR 355 [extracellular space]

111. transport of D-Glucuronate BILR M10
   BILR M10 [extracellular space] → BILR M10 [cytosol]
   Genes: 765075.3.644_58.peg

112. transport of D-Glucuronate BILR M12
   BILR M12 [extracellular space] → BILR M12 [cytosol]
   Genes: 765075.3.644_58.peg

113. beta-glucuronidase reaction product export BILR M14
   BILR M14 [cytosol] → BILR M14 [extracellular space]

114. transport of D-Glucuronate BILR M15
   BILR M15 [extracellular space] → BILR M15 [cytosol]
   Genes: 765075.3.644_58.peg

115. transport of D-Glucuronate BILR M16
   BILR M16 [extracellular space] → BILR M16 [cytosol]
   Genes: 765075.3.644_58.peg

116. beta-glucuronidase reaction product export BILR M7
   BILR M7 [cytosol] → BILR M7 [extracellular space]

117. transport of D-Glucuronate Bosentan Glucuronide
   Bosentan Glucuronide [extracellular space] → Bosentan Glucuronide [cytosol]
   Genes: 765075.3.644_58.peg

118. beta-glucuronidase reaction product export Bosentan
   Bosentan [cytosol] → Bosentan [extracellular space]

119. Biotin transport via ABC system
   ATP [cytosol] + Biotin [extracellular space] + Water [cytosol] → ADP [cytosol] + Biotin [cytosol] + proton [cytosol] + hydrogenphosphate [cytosol]
   Genes: 765075.3.2468_18.peg
   MetaNetX MNXR27598

120. transport of D-Glucuronate Benzoic acid glucuronide
   Benzoic Acid Glucuronide [extracellular space] → Benzoic Acid Glucuronide [cytosol]
   Genes: 765075.3.644_58.peg

121. beta-glucuronidase reaction product export Benzoate
   benzoate [cytosol] → benzoate [extracellular space]

122. Transport of D-Glucuronate (in),S-carboxy ibuprofen glucuronide
   S-carboxy ibuprofen glucuronide [extracellular space] → S-carboxy ibuprofen glucuronide [cytosol]
   Genes: 765075.3.644_58.peg

123. beta-glucuronidase reaction product export,S-carboxy ibuprofen
   S-carboxy ibuprofen [cytosol] → S-carboxy ibuprofen [extracellular space]

124. Calcium transport via proton antiport, irreversible
   calcium(2+) [extracellular space] + proton [cytosol] → calcium(2+) [cytosol] + proton [extracellular space]
   MetaNetX MNXR1036

125. Cob(1)alamin transport via ABC system, EC 3.6.3.33
   ATP [cytosol] + Cob(I)alamin [extracellular space] + Water [cytosol] → ADP [cytosol] + Cob(I)alamin [cytosol] + proton [cytosol] + hydrogenphosphate [cytosol]
   Genes: HMPREF9573_RS09065 and unknown genes and HMPREF9573_RS09060
   MetaNetX MNXR81871

126. Cob(II)alamin transport via ABC system
   ATP [cytosol] + Cob(II)alamin [extracellular space] + Water [cytosol] → ADP [cytosol] + Cob(II)alamin [cytosol] + proton [cytosol] + hydrogenphosphate [cytosol]
   Genes: HMPREF9573_RS09065 and HMPREF9573_RS09060 and unknown gene
   MetaNetX MNXR79901

127. transport of D-Glucuronate Carbamazepine Glucuronide
   Carbamazepine Glucuronide [extracellular space] → Carbamazepine Glucuronide [cytosol]
   Genes: 765075.3.644_58.peg

128. beta-glucuronidase reaction product export Carbamazepine
   Carbamazepine [cytosol] → Carbamazepine [extracellular space]

129. cadmium transport out via ABC system, EC 3.6.3.3, 3.6.3.46
   ATP [cytosol] + Cadmium [cytosol] + Water [cytosol] → ADP [cytosol] + Cadmium [extracellular space] + proton [cytosol] + hydrogenphosphate [cytosol]
   Genes: HMPREF9573_RS05415 or HMPREF9573_RS04380
   MetaNetX MNXR19981

130. cadmium transport out via antiport, reversible
   Cadmium [cytosol] + proton [extracellular space] + potassium [extracellular space] ⇌ Cadmium [extracellular space] + proton [cytosol] + potassium [cytosol]
   Genes: HMPREF9573_RS02880
   MetaNetX MNXR79902

131. potassium transport via uniport reversible (facilitated diffusion)
   potassium [extracellular space] ⇌ potassium [cytosol]
   MetaNetX MNXR3189

132. potassium proton antiporter irreversible
   proton [extracellular space] + potassium [cytosol] → proton [cytosol] + potassium [extracellular space]
   Genes: HMPREF9573_RS02020 or HMPREF9573_RS02025

133. H+/K+ Gastric/Non-Gastric P-ATPase And ABC ATPase, EC 3.6.3.10, 3.6.3.12
   ATP [cytosol] + Water [cytosol] + potassium [extracellular space] → ADP [cytosol] + proton [extracellular space] + potassium [cytosol] + hydrogenphosphate [cytosol]
   Genes: HMPREF9573_RS09110 or HMPREF9573_RS09105 or HMPREF9573_RS09115
   MetaNetX MNXR100657

134. Zinc transport out via antiport
   proton [extracellular space] + potassium [extracellular space] + Zinc [cytosol] ⇌ proton [cytosol] + potassium [cytosol] + Zinc [extracellular space]
   Genes: HMPREF9573_RS02880
   MetaNetX MNXR27629

135. zinc transport via ABC system, EC 3.6.3.5
   ATP [cytosol] + Water [cytosol] + Zinc [extracellular space] → ADP [cytosol] + proton [cytosol] + hydrogenphosphate [cytosol] + Zinc [cytosol]
   Genes: (HMPREF9573_RS03680 or HMPREF9573_RS05080) and HMPREF9573_RS05070 and (HMPREF9573_RS03690 or HMPREF9573_RS05060)
   MetaNetX MNXR5385

136. transport of D-Glucuronate CD6168 Glucuronide
   CD6168 Glucuronide [extracellular space] → CD6168 Glucuronide [cytosol]
   Genes: 765075.3.644_58.peg

137. beta-glucuronidase reaction product export CD6168
   CD6168 [cytosol] → CD6168 [extracellular space]

138. cellobiose transport via PEPPyr PTS
   cellobiose [extracellular space] + Phosphoenolpyruvate [cytosol] → 6-Phospho-beta-D-glucosyl-(1,4)-D-glucose [cytosol] + Pyruvate [cytosol]
   Genes: HMPREF9573_RS02480 and HMPREF9573_RS02475
   MetaNetX MNXR66727

139. L-cysteinylglycine transport via ABC system
   ATP [cytosol] + L-cysteinylglycine [extracellular space] + Water [cytosol] → ADP [cytosol] + L-cysteinylglycine [cytosol] + proton [cytosol] + hydrogenphosphate [cytosol]
   Genes: HMPREF9573_RS06565 or (HMPREF9573_RS06570 or HMPREF9573_RS03100) or HMPREF9573_RS03495 or HMPREF9573_RS06585
   MetaNetX MNXR1130

140. transport of D-Glucuronate Chloramphenicol 3-Glucuronide
   Chloramphenicol 3-Glucuronide [extracellular space] → Chloramphenicol 3-Glucuronide [cytosol]
   Genes: 765075.3.644_58.peg

141. beta-glucuronidase reaction product export Chloramphenicol
   Chloramphenicol [cytosol] → Chloramphenicol [extracellular space]

142. transport of D-Glucuronate Carboxycelecoxib Glucuronide
   Carboxycelecoxib Glucuronide [extracellular space] → Carboxycelecoxib Glucuronide [cytosol]
   Genes: 765075.3.644_58.peg

143. beta-glucuronidase reaction product export Carboxycelecoxib
   Carboxycelecoxib [cytosol] → Carboxycelecoxib [extracellular space]

144. transport of D-Glucuronate Celecoxib Glucuronide
   Celecoxib Glucuronide [extracellular space] → Celecoxib Glucuronide [cytosol]
   Genes: 765075.3.644_58.peg

145. beta-glucuronidase reaction product export Celecoxib
   Celecoxib [cytosol] → Celecoxib [extracellular space]

146. beta-glucuronidase reaction product export Clopidogrel Carboxylic Acid
   Clopidogrel Carboxylic Acid [cytosol] → Clopidogrel Carboxylic Acid [extracellular space]

147. transport of D-Glucuronate Clopidogrel Acyl-Beta-D-Glucuronide
   Clopidogrel Acyl-Beta-D-Glucuronide [extracellular space] → Clopidogrel Acyl-Beta-D-Glucuronide [cytosol]
   Genes: 765075.3.644_58.peg

148. CO2 Transporter via Diffusion
   Carbon dioxide [extracellular space] ⇌ Carbon dioxide [cytosol]
   MetaNetX MNXR96810

149. cobalt transport in/out via permease (no H+)
   Co2+ [cytosol] ⇌ Co2+ [extracellular space]
   Genes: HMPREF9573_RS06125
   MetaNetX MNXR82021

150. beta-glucuronidase reaction product export cerivastatin-M1
   cerivastatin-M1 [cytosol] → cerivastatin-M1 [extracellular space]

151. beta-glucuronidase reaction product export cerivastatin-M23
   cerivastatin-M23 [cytosol] → cerivastatin-M23 [extracellular space]

152. cytosine transport inout via proton symporter
   cytosine [extracellular space] + proton [extracellular space] ⇌ cytosine [cytosol] + proton [cytosol]
   Genes: (WP_002518488.1 and unknown gene) or (HMPREF9573_RS04535 or HMPREF9573_RS05090)
   MetaNetX MNXR1308

153. transport of D-Glucuronate cerivastatin-M1-glucuronide
   cerivastatin-M1-glucuronide [extracellular space] → cerivastatin-M1-glucuronide [cytosol]
   Genes: 765075.3.644_58.peg

154. transport of D-Glucuronate cerivastatin-M23-glucuronide
   cerivastatin-M23-glucuronide [extracellular space] → cerivastatin-M23-glucuronide [cytosol]
   Genes: 765075.3.644_58.peg

155. L-cysteine reversible transport via proton symport
   L-cysteine [extracellular space] + proton [extracellular space] ⇌ L-cysteine [cytosol] + proton [cytosol]

156. transport of D-Glucuronate Deaminated Amiodarone Glucuronide (M14)
   Deaminated Amiodarone Glucuronide (M14) [extracellular space] → Deaminated Amiodarone Glucuronide (M14) [cytosol]
   Genes: 765075.3.644_58.peg